Pathway: Carbon metabolism - Amaranthus tricolor (tampala)
KEGG pathway atri01200
Organism: Amaranthus tricolor (tampala) (Eukaryotes > Plants > Eudicots > Amaranth family)
Projected from a reference pathway through KEGG orthologs, so not all of it need apply to this organism.
Class: Pathway map

Carbon metabolism is the most basic aspect of life. This map presents an overall view of central carbon metabolism, where the number of carbons is shown for each compound denoted by a circle, excluding a cofactor (CoA, CoM, THF, or THMPT) that is replaced by an asterisk. The map contains carbon utilization pathways of glycolysis (map00010), pentose phosphate pathway (map00030), and citrate cycle (map00020), and six known carbon fixation pathways (map00710 and map00720) as well as some pathways of methane metabolism (map00680). The six carbon fixation pathways are: (1) reductive pentose phosphate cycle (Calvin cycle) in plants and cyanobacteria that perform oxygenic photosynthesis, (2) reductive citrate cycle in photosynthetic green sulfur bacteria and some chemolithoautotrophs, (3) 3-hydroxypropionate bi-cycle in photosynthetic green nonsulfur bacteria, two variants of 4-hydroxybutyrate pathways in Crenarchaeota called (4) hydroxypropionate-hydroxybutyrate cycle and (5) dicarboxylate-hydroxybutyrate cycle, and (6) reductive acetyl-CoA pathway in methanogenic bacteria.

Reductive pentose phosphate cycle (Calvin cycle) (module M00165, complete in this genome)
(1) CO2 + D-Ribulose 1,5-bisphosphate => 3-Phospho-D-glycerate. D-Ribulose 1,5-bisphosphate + CO2 + H2O <=> 2 3-Phospho-D-glycerate (R00024, EC 4.1.1.39). Catalysed by ribulose-bisphosphate carboxylase large chain: 130797907, 130802072, 130802106, 130811455, 130815221, 130818622, 130820217, 130820320, 130826604, 130826959, 130827057, 130827083, rbcL (73918798); ribulose-bisphosphate carboxylase small chain: 130798702, 130802294, 130804303, 130804681, 130804684, 130806805.
(2) 3-Phospho-D-glycerate <=> 3-Phospho-D-glyceroyl phosphate. ATP + 3-Phospho-D-glycerate <=> ADP + 3-Phospho-D-glyceroyl phosphate (R01512, EC 2.7.2.3). Catalysed by phosphoglycerate kinase: 130802901, 130803457, 130804060, 130827599.
(3) 3-Phospho-D-glyceroyl phosphate <=> D-Glyceraldehyde 3-phosphate. D-Glyceraldehyde 3-phosphate + Orthophosphate + NAD+ <=> 3-Phospho-D-glyceroyl phosphate + NADH + H+ (R01061, EC 1.2.1.12). Catalysed by glyceraldehyde 3-phosphate dehydrogenase (phosphorylating): 130797678, 130799967, 130802907, 130808905, 130808906, 130821447. Alternatively: D-Glyceraldehyde 3-phosphate + Orthophosphate + NADP+ <=> 3-Phospho-D-glyceroyl phosphate + NADPH + H+ (R01063, EC 1.2.1.13). Catalysed by glyceraldehyde-3-phosphate dehydrogenase (NADP+) (phosphorylating): 130810419, 130817321, 130828347.
(4) D-Glyceraldehyde 3-phosphate <=> Glycerone phosphate (R01015, EC 5.3.1.1). Catalysed by triosephosphate isomerase (TIM): 130803253, 130803536, 130803551, 130803601.
(5) D-Glyceraldehyde 3-phosphate + Glycerone phosphate <=> D-Fructose 1,6-bisphosphate. D-Fructose 1,6-bisphosphate <=> Glycerone phosphate + D-Glyceraldehyde 3-phosphate (R01068, EC 4.1.2.13). Catalysed by fructose-bisphosphate aldolase, class I: 130806468, 130807340, 130812857, 130813248, 130824276, 130827193.
(6) D-Fructose 1,6-bisphosphate => D-Fructose 6-phosphate. D-Fructose 1,6-bisphosphate + H2O <=> D-Fructose 6-phosphate + Orthophosphate (R00762, EC 3.1.3.11). Catalysed by fructose-1,6-bisphosphatase I: 130806732, 130810142, 130814104.
(7) D-Fructose 6-phosphate + D-Glyceraldehyde 3-phosphate <=> D-Erythrose 4-phosphate + D-Xylulose 5-phosphate (R01067, EC 2.2.1.1). Catalysed by transketolase: 130806970, 130811497, 130825384.
(8) D-Erythrose 4-phosphate + Glycerone phosphate => Sedoheptulose 1,7-bisphosphate. Sedoheptulose 1,7-bisphosphate <=> Glycerone phosphate + D-Erythrose 4-phosphate (R01829, EC 4.1.2.13). Catalysed by fructose-bisphosphate aldolase, class I: 130806468, 130807340, 130812857, 130813248, 130824276, 130827193.
(9) From the product of step 7: D-Erythrose 4-phosphate + D-Fructose 6-phosphate <=> Sedoheptulose 7-phosphate + D-Glyceraldehyde 3-phosphate. Sedoheptulose 7-phosphate + D-Glyceraldehyde 3-phosphate <=> D-Erythrose 4-phosphate + D-Fructose 6-phosphate (R08575, EC 2.2.1.2). Catalysed by transaldolase: 130801287, 130809031.
(10) From the product of step 8: Sedoheptulose 1,7-bisphosphate => Sedoheptulose 7-phosphate. Sedoheptulose 1,7-bisphosphate + H2O <=> Sedoheptulose 7-phosphate + Orthophosphate (R01845, EC 3.1.3.37). Catalysed by sedoheptulose-bisphosphatase: 130803008.
(11) Sedoheptulose 7-phosphate + D-Glyceraldehyde 3-phosphate <=> D-Ribose 5-phosphate + D-Xylulose 5-phosphate (R01641, EC 2.2.1.1). Catalysed by transketolase: 130806970, 130811497, 130825384.
(12) D-Ribose 5-phosphate <=> D-Ribulose 5-phosphate (R01056, EC 5.3.1.6). Catalysed by ribose 5-phosphate isomerase A: 130828101, 130828758.
(13) From the product of step 11: D-Xylulose 5-phosphate <=> D-Ribulose 5-phosphate. D-Ribulose 5-phosphate <=> D-Xylulose 5-phosphate (R01529, EC 5.1.3.1). Catalysed by ribulose-phosphate 3-epimerase: 130797571, 130800541, 130804883.
(14) D-Ribulose 5-phosphate => D-Ribulose 1,5-bisphosphate. ATP + D-Ribulose 5-phosphate <=> ADP + D-Ribulose 1,5-bisphosphate (R01523, EC 2.7.1.19). Catalysed by phosphoribulokinase: 130799123, 130801254.

Photorespiration (module M00532, complete in this genome)
(1) D-Ribulose 1,5-bisphosphate => 2-Phosphoglycolate + 3-Phospho-D-glycerate. D-Ribulose 1,5-bisphosphate + Oxygen <=> 3-Phospho-D-glycerate + 2-Phosphoglycolate (R03140, EC 4.1.1.39). Catalysed by ribulose-bisphosphate carboxylase large chain: 130797907, 130802072, 130802106, 130811455, 130815221, 130818622, 130820217, 130820320, 130826604, 130826959, 130827057, 130827083, rbcL; ribulose-bisphosphate carboxylase small chain: 130798702, 130802294, 130804303, 130804681, 130804684, 130806805.
(2) 2-Phosphoglycolate => Glycolate. 2-Phosphoglycolate + H2O <=> Glycolate + Orthophosphate (R01334, EC 3.1.3.18). Catalysed by phosphoglycolate phosphatase: 130797036, 130824098.
(3) Glycolate + Oxygen <=> Glyoxylate + Hydrogen peroxide (R00475, EC 1.1.3.15). Catalysed by (S)-2-hydroxy-acid oxidase: 130818209, 130823105, 130823106, 130827594, 130828899.
(4) Hydrogen peroxide => Oxygen. 2 Hydrogen peroxide <=> Oxygen + 2 H2O (R00009, EC 1.11.1.6). Catalysed by catalase: 130797417, 130810457, 130810458.
(5) From the product of step 3: Glyoxylate + L-Glutamate => 2-Oxoglutarate + Glycine. Glycine + 2-Oxoglutarate <=> Glyoxylate + L-Glutamate (R00372, EC 2.6.1.4, 2.6.1.44). Catalysed by alanine-glyoxylate transaminase / (R)-3-amino-2-methylpropionate-pyruvate transaminase: 130814179, 130820621, 130827818; alanine-glyoxylate transaminase / serine-glyoxylate transaminase / serine-pyruvate transaminase: 130828152; glutamate--glyoxylate aminotransferase: 130809168, 130820856.
  Alternative to step 5: Glyoxylate => Glycine. L-Alanine + Glyoxylate <=> Pyruvate + Glycine (R00369, EC 2.6.1.44). Catalysed by alanine-glyoxylate transaminase / (R)-3-amino-2-methylpropionate-pyruvate transaminase: 130814179, 130820621, 130827818; alanine-glyoxylate transaminase / serine-glyoxylate transaminase / serine-pyruvate transaminase: 130828152; glutamate--glyoxylate aminotransferase: 130809168, 130820856.
(6) Glycine => L-Serine. 5,10-Methylenetetrahydrofolate + Glycine + H2O <=> Tetrahydrofolate + L-Serine (R00945, EC 2.1.2.1). Catalysed by glycine hydroxymethyltransferase: 130804328, 130807399, 130808964, 130811561, 130814629, 130820661, 130821133, 130825852.
(7) L-Serine + Glyoxylate <=> Hydroxypyruvate + Glycine (R00588, EC 2.6.1.45). Catalysed by alanine-glyoxylate transaminase / serine-glyoxylate transaminase / serine-pyruvate transaminase: 130828152.
(8) Hydroxypyruvate => D-Glycerate. D-Glycerate + NAD+ <=> Hydroxypyruvate + NADH + H+ (R01388, EC 1.1.1.29, 1.1.1.81). Catalysed by glycerate dehydrogenase: 130798715, 130805246; glyoxylate/hydroxypyruvate reductase: 130803886, 130809850. Alternatively: D-Glycerate + NADP+ <=> Hydroxypyruvate + NADPH + H+ (R01392, EC 1.1.1.79, 1.1.1.81). Catalysed by glyoxylate/hydroxypyruvate reductase: 130803886, 130809850; glyoxylate/succinic semialdehyde reductase: 130798493, 130813237.
(9) D-Glycerate => 3-Phospho-D-glycerate. ATP + D-Glycerate <=> ADP + 3-Phospho-D-glycerate (R01514, EC 2.7.1.31). Catalysed by D-glycerate 3-kinase: 130818421.
(10) From the product of step 7: Glycine => Ammonia. Glycine + Tetrahydrofolate + NAD+ <=> 5,10-Methylenetetrahydrofolate + Ammonia + CO2 + NADH + H+ (R01221, EC 1.4.1.27). Catalysed by glycine cleavage system P protein (glycine dehydrogenase): 130797702, 130804004; dihydrolipoyl dehydrogenase: 130804390, 130804408, 130811506; glycine cleavage system T protein (aminomethyltransferase): 130814463, 130824536; glycine cleavage system H protein: 130800748, 130800750, 130803092.

Pentose phosphate pathway (Pentose phosphate cycle) (module M00004, complete in this genome)
(1) beta-D-Glucose 6-phosphate => D-Glucono-1,5-lactone 6-phosphate. beta-D-Glucose 6-phosphate + NADP+ <=> D-Glucono-1,5-lactone 6-phosphate + NADPH + H+ (R02736, EC 1.1.1.363, 1.1.1.49). Catalysed by glucose-6-phosphate 1-dehydrogenase: 130797200, 130806052, 130808682, 130818185, 130820842. Alternatively: beta-D-Glucose 6-phosphate + NAD+ <=> D-Glucono-1,5-lactone 6-phosphate + NADH + H+ (R10907, EC 1.1.1.363). Catalysed by glucose-6-phosphate 1-dehydrogenase: 130797200, 130806052, 130808682, 130818185, 130820842.
(2) D-Glucono-1,5-lactone 6-phosphate => 6-Phospho-D-gluconate. D-Glucono-1,5-lactone 6-phosphate + H2O <=> 6-Phospho-D-gluconate (R02035, EC 3.1.1.31). Catalysed by 6-phosphogluconolactonase: 130802442, 130802452, 130809371, 130821399.
(3) 6-Phospho-D-gluconate => D-Ribulose 5-phosphate. 6-Phospho-D-gluconate + NADP+ <=> D-Ribulose 5-phosphate + CO2 + NADPH + H+ (R01528, EC 1.1.1.44). Catalysed by 6-phosphogluconate dehydrogenase: 130801189, 130809245, 130821064. Alternatively: 6-Phospho-D-gluconate + NAD+ <=> D-Ribulose 5-phosphate + CO2 + NADH + H+ (R10221, EC 1.1.1.343). Catalysed by 6-phosphogluconate dehydrogenase: 130801189, 130809245, 130821064.
(4) D-Ribulose 5-phosphate <=> D-Xylulose 5-phosphate. Reaction R01529 (130797571, 130800541, 130804883), as in step 13 of module M00165.
(5) From the product of step 3: D-Ribulose 5-phosphate <=> D-Ribose 5-phosphate. Reaction R01056 (130828101, 130828758), as in step 12 of module M00165.
(6) D-Ribose 5-phosphate + D-Xylulose 5-phosphate <=> Sedoheptulose 7-phosphate + D-Glyceraldehyde 3-phosphate. Reaction R01641 (130806970, 130811497, 130825384), as in step 11 of module M00165.
(7) Sedoheptulose 7-phosphate + D-Glyceraldehyde 3-phosphate <=> D-Erythrose 4-phosphate + D-Fructose 6-phosphate. Reaction R08575 (130801287, 130809031), as in step 9 of module M00165.
(8) D-Erythrose 4-phosphate + D-Xylulose 5-phosphate <=> D-Fructose 6-phosphate + D-Glyceraldehyde 3-phosphate. Reaction R01067 (130806970, 130811497, 130825384), as in step 7 of module M00165.
(9) D-Fructose 6-phosphate <=> alpha-D-Glucose 6-phosphate. alpha-D-Glucose 6-phosphate <=> D-Fructose 6-phosphate (R13199, EC 5.3.1.9). Catalysed by glucose-6-phosphate isomerase: 130799827, 130809828.
(10) alpha-D-Glucose 6-phosphate <=> beta-D-Glucose 6-phosphate (R02739, EC 5.3.1.9). Catalysed by glucose-6-phosphate isomerase: 130799827, 130809828.

Glycolysis (Embden-Meyerhof pathway), glucose => pyruvate (module M00001, complete in this genome)
(1) alpha-D-Glucose => alpha-D-Glucose 6-phosphate. ATP + alpha-D-Glucose <=> ADP + alpha-D-Glucose 6-phosphate (R01786, EC 2.7.1.1). Catalysed by hexokinase: 130796696, 130800134, 130800141, 130810308, 130815825.
(2) alpha-D-Glucose 6-phosphate <=> D-Fructose 6-phosphate. Reaction R13199 (130799827, 130809828), as in step 9 of module M00004.
(3) D-Fructose 6-phosphate => D-Fructose 1,6-bisphosphate. ATP + D-Fructose 6-phosphate <=> ADP + D-Fructose 1,6-bisphosphate (R00756, EC 2.7.1.11). Catalysed by 6-phosphofructokinase 1: 130800189, 130801244, 130803979, 130807748, 130809149, 130814801, 130823793.
(4) D-Fructose 1,6-bisphosphate <=> Glycerone phosphate + D-Glyceraldehyde 3-phosphate. Reaction R01068 (130806468, 130807340, 130812857, 130813248, 130824276, 130827193), as in step 5 of module M00165.
(5) Glycerone phosphate <=> D-Glyceraldehyde 3-phosphate. Reaction R01015 (130803253, 130803536, 130803551, 130803601), as in step 4 of module M00165.
(6) D-Glyceraldehyde 3-phosphate <=> 3-Phospho-D-glyceroyl phosphate. Reaction R01061 (130797678, 130799967, 130802907, 130808905, 130808906, 130821447), as in step 3 of module M00165. Alternatively: Reaction R01063 (130810419, 130817321, 130828347), as in step 3 of module M00165.
(7) 3-Phospho-D-glyceroyl phosphate <=> 3-Phospho-D-glycerate. Reaction R01512 (130802901, 130803457, 130804060, 130827599), as in step 2 of module M00165.
(8) 3-Phospho-D-glycerate <=> 2-Phospho-D-glycerate. 2-Phospho-D-glycerate <=> 3-Phospho-D-glycerate (R01518, EC 5.4.2.11, 5.4.2.12). Catalysed by 2,3-bisphosphoglycerate-dependent phosphoglycerate mutase: 130811018; 2,3-bisphosphoglycerate-independent phosphoglycerate mutase: 130806504, 130809244; 2,3-bisphosphoglycerate-dependent phosphoglycerate mutase: 130808803, 130820382.
(9) 2-Phospho-D-glycerate <=> Phosphoenolpyruvate. 2-Phospho-D-glycerate <=> Phosphoenolpyruvate + H2O (R00658, EC 4.2.1.11). Catalysed by enolase 1/2/3: 130800432, 130826734, 130826735, 130826794.
(10) Phosphoenolpyruvate => Pyruvate. ATP + Pyruvate <=> ADP + Phosphoenolpyruvate (R00200, EC 2.7.1.40). Catalysed by pyruvate kinase: 130798558, 130799169, 130806512, 130812658, 130813769, 130817628, 130825257, 130826134, 130826761.

C4-dicarboxylic acid cycle, NAD - malic enzyme type (module M00171, complete in this genome)
(1) Phosphoenolpyruvate => Oxaloacetate. Orthophosphate + Oxaloacetate <=> H2O + Phosphoenolpyruvate + CO2 (R00345, EC 4.1.1.31). Catalysed by phosphoenolpyruvate carboxylase: 130806734, 130807487, 130817473, 130821049.
(2) Oxaloacetate <=> L-Aspartate. L-Aspartate + 2-Oxoglutarate <=> Oxaloacetate + L-Glutamate (R00355, EC 2.6.1.1). Catalysed by aspartate aminotransferase, cytoplasmic: 130802846, 130814968; aspartate aminotransferase, mitochondrial: 130806227.
(3) L-Aspartate <=> Oxaloacetate. Reaction R00355 (130802846, 130814968, 130806227), as in step 2 of module M00171.
(4) Oxaloacetate <=> (S)-Malate. (S)-Malate + NAD+ <=> Oxaloacetate + NADH + H+ (R00342, EC 1.1.1.37). Catalysed by malate dehydrogenase: 130809460, 130810481; malate dehydrogenase: 130799129, 130807353, 130808194, 130814494, 130817461, 130821375.
(5) (S)-Malate <=> Pyruvate. (S)-Malate + NAD+ <=> Pyruvate + CO2 + NADH + H+ (R00214, EC 1.1.1.39). Catalysed by malate dehydrogenase (decarboxylating): 130809856, 130810412, 130810413.
(6) Pyruvate <=> L-Alanine. L-Alanine + 2-Oxoglutarate <=> Pyruvate + L-Glutamate (R00258, EC 2.6.1.2). Catalysed by alanine transaminase: 130813582, 130827148, 130827150; glutamate--glyoxylate aminotransferase: 130809168, 130820856.
(7) L-Alanine <=> Pyruvate. Reaction R00258 (130813582, 130827148, 130827150, 130809168, 130820856), as in step 6 of module M00171.
(8) Pyruvate => Phosphoenolpyruvate. ATP + Pyruvate + Orthophosphate <=> AMP + Phosphoenolpyruvate + Diphosphate (R00206, EC 2.7.9.1). Catalysed by pyruvate, orthophosphate dikinase: 130798039.

Citrate cycle, first carbon oxidation, oxaloacetate => 2-oxoglutarate (module M00010, complete in this genome)
(1) Oxaloacetate + Acetyl-CoA <=> Citrate. Citrate + CoA <=> Acetyl-CoA + H2O + Oxaloacetate (R00351, EC 2.3.3.1). Catalysed by citrate synthase: 130806894, 130828951.
(2) Citrate => Isocitrate. Citrate <=> cis-Aconitate + H2O (R01325, EC 4.2.1.3). Catalysed by aconitate hydratase: 130818253, 130823623. Then: Isocitrate <=> cis-Aconitate + H2O (R01900, EC 4.2.1.3). Catalysed by aconitate hydratase: 130818253, 130823623. Alternatively: Citrate <=> Isocitrate (R01324, EC 4.2.1.3). Catalysed by aconitate hydratase: 130818253, 130823623.
(3) Isocitrate => 2-Oxoglutarate. Isocitrate + NADP+ <=> Oxalosuccinate + NADPH + H+ (R01899, EC 1.1.1.42). Catalysed by isocitrate dehydrogenase: 130801266, 130810290, 130825439. Then: Oxalosuccinate <=> 2-Oxoglutarate + CO2 (R00268, EC 1.1.1.42). Catalysed by isocitrate dehydrogenase: 130801266, 130810290, 130825439. Alternatively: Isocitrate + NADP+ <=> 2-Oxoglutarate + CO2 + NADPH + H+ (R00267, EC 1.1.1.42). Catalysed by isocitrate dehydrogenase: 130801266, 130810290, 130825439. Alternatively: Isocitrate + NAD+ <=> 2-Oxoglutarate + CO2 + NADH + H+ (R00709, EC 1.1.1.41). Catalysed by isocitrate dehydrogenase (NAD+): 130797715, 130805372, 130807833, 130810512, 130820692.

Glyoxylate cycle (module M00012, complete in this genome)
(1) Acetyl-CoA + Oxaloacetate <=> Citrate. Reaction R00351 (130806894, 130828951), as in step 1 of module M00010.
(2) Citrate => cis-Aconitate. Reaction R01325 (130818253, 130823623), as in step 2 of module M00010.
(3) cis-Aconitate => Isocitrate. Reaction R01900 (130818253, 130823623), as in step 2 of module M00010.
(4) Isocitrate => Glyoxylate. Isocitrate <=> Succinate + Glyoxylate (R00479, EC 4.1.3.1). Catalysed by isocitrate/methylisocitrate lyase: 130815130.
(5) Acetyl-CoA + Glyoxylate <=> (S)-Malate. (S)-Malate + CoA <=> Acetyl-CoA + H2O + Glyoxylate (R00472, EC 2.3.3.9). Catalysed by malate synthase: 130797673.
(6) (S)-Malate <=> Oxaloacetate. Reaction R00342 (130809460, 130810481, 130799129, 130807353, 130808194, 130814494, 130817461, 130821375), as in step 4 of module M00171.

C4-dicarboxylic acid cycle, NADP - malic enzyme type (module M00172, complete in this genome)
(1) Phosphoenolpyruvate => Oxaloacetate. Reaction R00345 (130806734, 130807487, 130817473, 130821049), as in step 1 of module M00171.
(2) Oxaloacetate <=> (S)-Malate. (S)-Malate + NADP+ <=> Oxaloacetate + NADPH + H+ (R00343, EC 1.1.1.82). Catalysed by malate dehydrogenase (NADP+): 130818176.
(3) (S)-Malate <=> Pyruvate + CO2. (S)-Malate + NADP+ <=> Pyruvate + CO2 + NADPH + H+ (R00216, EC 1.1.1.40). Catalysed by malate dehydrogenase (oxaloacetate-decarboxylating)(NADP+): 130799616, 130804575, 130815809, 130824640.
(4) Pyruvate => Phosphoenolpyruvate. Reaction R00206 (130798039), as in step 8 of module M00171.

Glycine cleavage system (module M00621, complete in this genome)
(1) Glycine + Lipoylprotein <=> [Protein]-S8-aminomethyldihydrolipoyllysine + CO2 (R03425, EC 1.4.4.2). Catalysed by glycine cleavage system P protein (glycine dehydrogenase): 130797702, 130804004.
(2) [Protein]-S8-aminomethyldihydrolipoyllysine + Tetrahydrofolate <=> Dihydrolipoylprotein + 5,10-Methylenetetrahydrofolate + Ammonia (R04125, EC 2.1.2.10). Catalysed by glycine cleavage system T protein (aminomethyltransferase): 130814463, 130824536.
(3) Dihydrolipoylprotein => Lipoylprotein. Dihydrolipoylprotein + NAD+ <=> Lipoylprotein + NADH + H+ (R03815, EC 1.8.1.4). Catalysed by dihydrolipoyl dehydrogenase: 130804390, 130804408, 130811506.
(4) From the substrate of step 2: Glycine + Tetrahydrofolate => Ammonia + 5,10-Methylenetetrahydrofolate. Reaction R01221 (130797702, 130804004, 130804390, 130804408, 130811506, 130814463, 130824536, 130800748, 130800750, 130803092), as in step 10 of module M00532.

Serine biosynthesis, glycerate-3P => serine (module M00020, complete in this genome)
(1) 3-Phospho-D-glycerate => 3-Phosphonooxypyruvate. 3-Phospho-D-glycerate + NAD+ <=> 3-Phosphonooxypyruvate + NADH + H+ (R01513, EC 1.1.1.95). Catalysed by D-3-phosphoglycerate dehydrogenase / 2-oxoglutarate reductase: 130824374, 130824949, 130824964, 130827235.
(2) 3-Phosphonooxypyruvate => O-Phospho-L-serine. O-Phospho-L-serine + 2-Oxoglutarate <=> 3-Phosphonooxypyruvate + L-Glutamate (R04173, EC 2.6.1.52). Catalysed by phosphoserine aminotransferase: 130824321.
(3) O-Phospho-L-serine => L-Serine. O-Phospho-L-serine + H2O <=> L-Serine + Orthophosphate (R00582, EC 3.1.3.3). Catalysed by phosphoserine phosphatase: 130798380.

Cysteine biosynthesis, serine => cysteine (module M00021, complete in this genome)
(1) L-Serine => O-Acetyl-L-serine. L-Serine + Acetyl-CoA <=> O-Acetyl-L-serine + CoA (R00586, EC 2.3.1.30). Catalysed by serine O-acetyltransferase: 130807971, 130817342, 130818139, 130818141.
(2) O-Acetyl-L-serine + Hydrogen sulfide => L-Cysteine. O-Acetyl-L-serine + Hydrogen sulfide <=> L-Cysteine + Acetate (R00897, EC 2.5.1.47). Catalysed by cysteine synthase: 130797253, 130797254, 130797256, 130797257, 130817768, 130817802, 130818083, 130825772; L-3-cyanoalanine synthase/ cysteine synthase: 130811333.

Citrate cycle (TCA cycle, Krebs cycle) (module M00009, partly present)
(1) Acetyl-CoA + Oxaloacetate <=> Citrate. Reaction R00351 (130806894, 130828951), as in step 1 of module M00010.
(2) Citrate => Isocitrate. Reaction R01325 (130818253, 130823623), as in step 2 of module M00010. Then: Reaction R01900 (130818253, 130823623), as in step 2 of module M00010. Alternatively: Reaction R01324 (130818253, 130823623), as in step 2 of module M00010.
(3) Isocitrate => 2-Oxoglutarate. Reaction R01899 (130801266, 130810290, 130825439), as in step 3 of module M00010. Then: Reaction R00268 (130801266, 130810290, 130825439), as in step 3 of module M00010. Alternatively: Reaction R00267 (130801266, 130810290, 130825439), as in step 3 of module M00010. Alternatively: Reaction R00709 (130797715, 130805372, 130807833, 130810512, 130820692), as in step 3 of module M00010.
(4) 2-Oxoglutarate + Enzyme N6-(lipoyl)lysine => [Dihydrolipoyllysine-residue succinyltransferase] S-succinyldihydrolipoyllysine. 2-Oxoglutarate + Thiamin diphosphate <=> 3-Carboxy-1-hydroxypropyl-ThPP + CO2 (R00621, EC 1.2.4.2). Catalysed by 2-oxoglutarate dehydrogenase E1 component: 130806495, 130828751. Then: 3-Carboxy-1-hydroxypropyl-ThPP + Enzyme N6-(lipoyl)lysine <=> [Dihydrolipoyllysine-residue succinyltransferase] S-succinyldihydrolipoyllysine + Thiamin diphosphate (R03316, EC 1.2.4.2). Catalysed by 2-oxoglutarate dehydrogenase E1 component: 130806495, 130828751. Alternatively: 2-Oxoglutarate + Enzyme N6-(lipoyl)lysine <=> [Dihydrolipoyllysine-residue succinyltransferase] S-succinyldihydrolipoyllysine + CO2 (R01700, EC 1.2.4.2). Catalysed by 2-oxoglutarate dehydrogenase E1 component: 130806495, 130828751.
(5) [Dihydrolipoyllysine-residue succinyltransferase] S-succinyldihydrolipoyllysine => Succinyl-CoA + Enzyme N6-(dihydrolipoyl)lysine. Succinyl-CoA + Enzyme N6-(dihydrolipoyl)lysine <=> CoA + [Dihydrolipoyllysine-residue succinyltransferase] S-succinyldihydrolipoyllysine (R02570, EC 2.3.1.61). Catalysed by 2-oxoglutarate dehydrogenase E2 component (dihydrolipoamide succinyltransferase): 130815428, 130818279, 130824535.
(6) Enzyme N6-(dihydrolipoyl)lysine => Enzyme N6-(lipoyl)lysine. Enzyme N6-(dihydrolipoyl)lysine + NAD+ <=> Enzyme N6-(lipoyl)lysine + NADH + H+ (R07618, EC 1.8.1.4). Catalysed by dihydrolipoyl dehydrogenase: 130804390, 130804408, 130811506.
(7) Succinyl-CoA <=> Succinate. GTP + Succinate + CoA <=> GDP + Orthophosphate + Succinyl-CoA (R00432, EC 6.2.1.4). Catalysed by succinyl-CoA synthetase alpha subunit: 130805027, 130805825; succinyl-CoA synthetase beta subunit: 130823131. Alternatively: ITP + Succinate + CoA <=> IDP + Orthophosphate + Succinyl-CoA (R00727, EC 6.2.1.4). Catalysed by succinyl-CoA synthetase alpha subunit: 130805027, 130805825; succinyl-CoA synthetase beta subunit: 130823131.
(8) Succinate <=> Fumarate. Quinone + Succinate <=> Hydroquinone + Fumarate (R02164, EC 1.3.5.1). Catalysed by succinate dehydrogenase (ubiquinone) flavoprotein subunit: 130807412, 130820825; succinate dehydrogenase (ubiquinone) iron-sulfur subunit: 130805210, 130806716, 130808408; succinate dehydrogenase (ubiquinone) cytochrome b560 subunit: 130805000, 130806527.
(9) Fumarate <=> (S)-Malate. (S)-Malate <=> Fumarate + H2O (R01082, EC 4.2.1.2). Catalysed by fumarate hydratase, class II: 130813953.
(10) (S)-Malate <=> Oxaloacetate. Reaction R00342 (130809460, 130810481, 130799129, 130807353, 130808194, 130814494, 130817461, 130821375), as in step 4 of module M00171.

Malonate semialdehyde pathway, propanoyl-CoA => acetyl-CoA (module M00013, partly present)
(1) Propanoyl-CoA => Propenoyl-CoA. Propanoyl-CoA + Oxygen <=> Propenoyl-CoA + Hydrogen peroxide (R12356, EC 1.3.3.6). Catalysed by acyl-CoA oxidase: 130801245, 130804752, 130806765, 130820171.
(2) Propenoyl-CoA => 3-Hydroxypropionyl-CoA. Reaction R03045. No gene is listed for this step.
(3) 3-Hydroxypropionyl-CoA => 3-Hydroxypropanoate. 3-Hydroxypropanoate + CoA <=> 3-Hydroxypropionyl-CoA + H2O (R03158, EC 3.1.2.4). Catalysed by 3-hydroxyisobutyryl-CoA hydrolase: 130802904, 130804466, 130804621, 130814737, 130824565, 130826753.
(4) 3-Hydroxypropanoate => 3-Oxopropanoate. 3-Hydroxypropanoate + NAD+ <=> 3-Oxopropanoate + NADH + H+ (R01608, EC 1.1.1.59). Catalysed by 3-hydroxyisobutyrate/3-hydroxypropionate dehydrogenase: 130823881.
(5) 3-Oxopropanoate => Acetyl-CoA. 3-Oxopropanoate + CoA + NAD+ <=> Acetyl-CoA + CO2 + NADH + H+ (R00705, EC 1.2.1.18, 1.2.1.27). Catalysed by malonate-semialdehyde dehydrogenase (acetylating) / methylmalonate-semialdehyde dehydrogenase: 130806353. Alternatively: 3-Oxopropanoate + CoA + NADP+ <=> Acetyl-CoA + CO2 + NADPH + H+ (R00706, EC 1.2.1.18). Catalysed by malonate-semialdehyde dehydrogenase (acetylating) / methylmalonate-semialdehyde dehydrogenase: 130806353.

Further reactions
  Acetyl-CoA => Malonyl-CoA. ATP + Acetyl-CoA + HCO3- <=> ADP + Orthophosphate + Malonyl-CoA (R00742, EC 6.4.1.2). Catalysed by acetyl-CoA carboxylase, biotin carboxylase subunit: 130815077, 130824375; acetyl-CoA carboxylase carboxyl transferase subunit alpha: 130803468, 130810228; acetyl-CoA carboxylase carboxyl transferase subunit beta: 130797914, 130802105, 130811453, 130813169, 130826954, accD (73918799); acetyl-CoA carboxylase biotin carboxyl carrier protein: 130798332, 130811217.
  Succinate semialdehyde <=> 4-Hydroxybutanoic acid. 4-Hydroxybutanoic acid + NADP+ <=> Succinate semialdehyde + H+ + NADPH (R09281, EC 1.1.1.-). Catalysed by glyoxylate/succinic semialdehyde reductase: 130798493, 130813237.
  Acetoacetyl-CoA <=> Acetyl-CoA. 2 Acetyl-CoA <=> CoA + Acetoacetyl-CoA (R00238, EC 2.3.1.9). Catalysed by acetyl-CoA C-acetyltransferase: 130806058, 130806244, 130808035.
  Acetate => Acetyl-CoA. ATP + Acetate + CoA <=> AMP + Diphosphate + Acetyl-CoA (R00235, EC 6.2.1.1). Catalysed by acetyl-CoA synthetase: 130809185, 130820453; acetate/butyrate---CoA ligase: 130820244.
  Formate + Tetrahydrofolate => 10-Formyltetrahydrofolate. Tetrahydrofolate + Formate + ATP <=> ADP + Orthophosphate + 10-Formyltetrahydrofolate (R00943, EC 6.3.4.3). Catalysed by formate--tetrahydrofolate ligase: 130817393.
  5,10-Methylenetetrahydrofolate => 5-Methyltetrahydrofolate. 5-Methyltetrahydrofolate + NAD+ <=> 5,10-Methylenetetrahydrofolate + NADH + H+ (R07168, EC 1.5.1.54). Catalysed by methylenetetrahydrofolate reductase (NADH): 130805335.
  Oxaloacetate => Phosphoenolpyruvate. ATP + Oxaloacetate <=> ADP + Phosphoenolpyruvate + CO2 (R00341, EC 4.1.1.49). Catalysed by phosphoenolpyruvate carboxykinase (ATP): 130808785.
  D-Ribose 5-phosphate <=> 5-Phospho-alpha-D-ribose 1-diphosphate. ATP + D-Ribose 5-phosphate <=> AMP + 5-Phospho-alpha-D-ribose 1-diphosphate (R01049, EC 2.7.6.1). Catalysed by ribose-phosphate pyrophosphokinase: 130800733, 130809733.
  2-Oxoglutarate <=> L-Glutamate. L-Glutamate + NADP+ + H2O <=> 2-Oxoglutarate + Ammonia + NADPH + H+ (R00248, EC 1.4.1.3). Catalysed by glutamate dehydrogenase (NAD(P)+): 130825026, 130826666.
  Pyruvate => Acetyl-CoA. Pyruvate + CoA + NAD+ <=> Acetyl-CoA + CO2 + NADH + H+ (R00209, EC 1.2.1.104). Catalysed by pyruvate dehydrogenase E1 component subunit alpha: 130807683, 130810206, 130820965; pyruvate dehydrogenase E1 component subunit beta: 130798784, 130800293, 130816064, 130820592; dihydrolipoyl dehydrogenase: 130804390, 130804408, 130811506; pyruvate dehydrogenase E2 component (dihydrolipoyllysine-residue acetyltransferase): 130807469, 130809912, 130810146, 130810271.
  Butanoyl-CoA => Crotonoyl-CoA. Butanoyl-CoA + FAD <=> FADH2 + Crotonoyl-CoA (R01175, EC 1.3.3.6). Catalysed by acyl-CoA oxidase: 130801245, 130804752, 130806765, 130820171.
  (S)-3-Hydroxybutanoyl-CoA <=> Acetoacetyl-CoA. (S)-3-Hydroxybutanoyl-CoA + NADP+ <=> Acetoacetyl-CoA + NADPH + H+ (R01976, EC 1.1.1.157). Catalysed by 3-hydroxybutyryl-CoA dehydrogenase: 130817639.
  D-Glyceraldehyde 3-phosphate => 3-Phospho-D-glycerate. D-Glyceraldehyde 3-phosphate + NADP+ + H2O <=> 3-Phospho-D-glycerate + NADPH + H+ (R01058, EC 1.2.1.9). Catalysed by glyceraldehyde-3-phosphate dehydrogenase (NADP+): 130804634.
  2-Oxoglutarate => Succinyl-CoA. 2-Oxoglutarate + CoA + NAD+ <=> Succinyl-CoA + CO2 + NADH + H+ (R08549, EC 1.2.1.105). Catalysed by 2-oxoglutarate dehydrogenase E1 component: 130806495, 130828751; dihydrolipoyl dehydrogenase: 130804390, 130804408, 130811506; 2-oxoglutarate dehydrogenase E2 component (dihydrolipoamide succinyltransferase): 130815428, 130818279, 130824535.
  alpha-D-Glucose 6-phosphate <=> beta-D-Fructose 6-phosphate (R02740, EC 5.3.1.9). Catalysed by glucose-6-phosphate isomerase: 130799827, 130809828.
  L-Serine => Ammonia + Pyruvate. L-Serine <=> Pyruvate + Ammonia (R00220, EC 4.3.1.19). Catalysed by threonine dehydratase: 130813903, 130827188.
  Formate => CO2. Formate + NAD+ <=> H+ + CO2 + NADH (R00519, EC 1.17.1.9). Catalysed by formate dehydrogenase: 130810634.
  D-Gluconic acid => 6-Phospho-D-gluconate. ATP + D-Gluconic acid <=> ADP + 6-Phospho-D-gluconate (R01737, EC 2.7.1.12). Catalysed by gluconokinase: 130823920.
  Formaldehyde => Formate. S-Formylglutathione + H2O <=> Formate + Glutathione (R00527, EC 3.1.2.12). Catalysed by S-formylglutathione hydrolase: 130825336.
  Formaldehyde => Formate. S-(Hydroxymethyl)glutathione + NAD+ <=> S-Formylglutathione + NADH + H+ (R06983, EC 1.1.1.284). Catalysed by S-(hydroxymethyl)glutathione dehydrogenase / alcohol dehydrogenase: 130797442, 130797443, 130813185, 130827720.
  Formamide => Formate + Ammonia. Formamide + H2O <=> Formate + Ammonia (R00524, EC 3.5.1.49). Catalysed by formamidase: 130820796.

Modules complete in this genome
  Serine biosynthesis, glycerate-3P => serine (M00020)
  Cysteine biosynthesis, serine => cysteine (M00021)
  Citrate cycle, first carbon oxidation, oxaloacetate => 2-oxoglutarate (M00010)
  Glyoxylate cycle (M00012)
  Glycolysis, core module involving three-carbon compounds (M00002)
  Pentose phosphate pathway (Pentose phosphate cycle) (M00004)
  PRPP biosynthesis, ribose-5P => PRPP (M00005)
  Pentose phosphate pathway, oxidative phase, glucose-6P => ribulose-5P (M00006)
  Glycolysis (Embden-Meyerhof pathway), glucose => pyruvate (M00001)
  Pentose phosphate pathway, non-oxidative phase, fructose-6P => ribose-5P (M00007)
  C4-dicarboxylic acid cycle, phosphoenolpyruvate carboxykinase type (M00170)
  C4-dicarboxylic acid cycle, NAD - malic enzyme type (M00171)
  C4-dicarboxylic acid cycle, NADP - malic enzyme type (M00172)
  Glycine cleavage system (M00621)
  Photorespiration (M00532)
  CAM (Crassulacean acid metabolism), dark (M00168)
  Pyruvate oxidation, pyruvate => acetyl-CoA (M00307)
  Reductive pentose phosphate cycle (Calvin cycle) (M00165)
  CAM (Crassulacean acid metabolism), light (M00169)
